Transport, extracellular in an organism or community that the file does not name
Subsystem of SRR9220520.asm1 (Gibbons-Lab/2021_microbiome_course_data), a genome-scale metabolic model of an organism or community that the file does not name. It holds 47 reactions and 28 genes.
The model file names no subsystems; reactions are grouped by the subsystem or pathway that their identifiers have in BiGG, VMH, KEGG or MetaCyc, so a group may be only a fragment of its pathway.

- (R)-Propane-1,2-diol [cytosol] ⇌ (R)-Propane-1,2-diol [extracellular space]. Assumed Passive Diffusion into Extracellular Space, no gene assigned.
- L Arabinitol [extracellular space] ⇌ L Arabinitol [cytosol]. L arabinitol transport via passive diffusion, no gene assigned.
- 4-Aminobutanoate [extracellular space] + H+ [extracellular space] → 4-Aminobutanoate [cytosol] + H+ [cytosol]. 4 aminobutyrate reversible transport in via proton symport, encoded by k141_18_88.
- Acetaldehyde [extracellular space] ⇌ Acetaldehyde [cytosol]. Acetaldehyde reversible transport, spontaneous (no gene).
- N-Acetyl-D-mannosamine [extracellular space] + Phosphoenolpyruvate [cytosol] → N-Acetyl-D-mannosamine 6-phosphate [cytosol] + Pyruvate [cytosol]. N-acetyl-D-mannosamine transport via PTS, encoded by k141_26_12.
- N-Acetylneuraminate [extracellular space] + H+ [extracellular space] → N-Acetylneuraminate [cytosol] + H+ [cytosol]. N-acetylneuraminate proton symport, encoded by k141_3_9.
- 2-Oxoglutarate [extracellular space] + H+ [extracellular space] → 2-Oxoglutarate [cytosol] + H+ [cytosol]. 2 oxoglutarate reversible transport via symport, encoded by k141_14_121 or k141_26_167.
- L-Alanine [extracellular space] + H+ [extracellular space] → L-Alanine [cytosol] + H+ [cytosol]. L alanine reversible transport via proton symport, encoded by k141_7_87.
- L-Alanine [extracellular space] + Sodium [extracellular space] → L-Alanine [cytosol] + Sodium [cytosol]. Alanine-Sodium symporter, encoded by k141_14_22 or k141_7_87.
- L-Arginine [extracellular space] + H+ [extracellular space] → L-Arginine [cytosol] + H+ [cytosol]. L arganine reversible transport via proton symport, encoded by k141_14_22 or k141_18_88.
- L-Arginine [extracellular space] ⇌ L-Arginine [cytosol]. ARGtiDF, encoded by k141_14_22 or k141_26_142.
- Benzoate [extracellular space] ⇌ Benzoate [cytosol]. Benzoate transport (diffusion), spontaneous (no gene).
- CO2 [extracellular space] ⇌ CO2 [cytosol]. CO2 transporter via diffusion, spontaneous (no gene).
- ATP [cytosol] + Deoxyribose [extracellular space] + H2O [cytosol] → ADP [cytosol] + Deoxyribose [cytosol] + H+ [cytosol] + Phosphate [cytosol]. Deoxyribose transport via ABC system, encoded by k141_14_138 and k141_14_139 and k141_14_141.
- Fe2+ [extracellular space] → Fe2+ [cytosol]. Iron  II  transport, encoded by k141_14_170 or k141_14_368.
- D-Fructose [extracellular space] + Phosphoenolpyruvate [cytosol] → D-Fructose 6-phosphate [cytosol] + Pyruvate [cytosol]. Fructose transport via PEP:Pyr PTS (f6p generating), encoded by k141_26_8.
- Glycolaldehyde [extracellular space] ⇌ Glycolaldehyde [cytosol]. Glycoaldehydye reversible transport, no gene assigned.
- D-Glyceraldehyde [extracellular space] ⇌ D-Glyceraldehyde [cytosol]. Glyceraldehyde facilitated diffusion, encoded by k141_18_36.
- Glycolate [extracellular space] ⇌ Glycolate [cytosol]. Glycolate transport via diffusion, no gene assigned.
- Glycerol [cytosol] ⇌ Glycerol [extracellular space]. Glycerol transport via channel, encoded by k141_18_36.
- Glycine [extracellular space] + H+ [extracellular space] → Glycine [cytosol] + H+ [cytosol]. Glycine reversible transport via proton symport, encoded by k141_35_95 or k141_7_87.
- Guanine [extracellular space] + H+ [extracellular space] → Guanine [cytosol] + H+ [cytosol]. Guanine reversible transport via proton symport, encoded by k141_26_128.
- H2O [extracellular space] ⇌ H2O [cytosol]. H2O transport via diffusion, encoded by k141_18_36 (can also be spontaneous).
- H+ [extracellular space] + Hypoxanthine [extracellular space] → H+ [cytosol] + Hypoxanthine [cytosol]. Hypoxanthine reversible transport via proton symport, encoded by k141_26_128.
- H+ [extracellular space] + Potassium [extracellular space] → H+ [cytosol] + Potassium [cytosol]. Potassium reversible transport  via proton symport, encoded by k141_14_501 or k141_14_502.
- H+ [extracellular space] + L-Lysine [extracellular space] → H+ [cytosol] + L-Lysine [cytosol]. L lysine reversible transport via proton symport, encoded by k141_18_88.
- L-Lysine [extracellular space] ⇌ L-Lysine [cytosol]. LYStiDF, encoded by k141_14_22 or k141_18_88 or k141_26_142.
- ATP [cytosol] + H2O [cytosol] + Maltotetraose [extracellular space] → ADP [cytosol] + H+ [cytosol] + Maltotetraose [cytosol] + Phosphate [cytosol]. Maltotetraose transport via ABC system (EC 3.6.3), encoded by k141_11_18 and k141_11_19.
- H+ [extracellular space] + Maltose [extracellular space] → H+ [cytosol] + Maltose [cytosol]. Maltose transport in via proton symport, encoded by k141_3_9.
- H+ [extracellular space] + D-Mannose [extracellular space] → H+ [cytosol] + D-Mannose [cytosol]. D mannose transport in via proton symport, encoded by k141_3_9.
- Nicotinate [extracellular space] ⇌ Nicotinate [cytosol]. Nicotinic acid transport, no gene assigned.
- H+ [extracellular space] + Sodium [cytosol] → H+ [cytosol] + Sodium [extracellular space]. Sodium proton antiporter  HNA is 11, encoded by k141_14_147 or k141_22_12 or k141_35_97.
- Nicotinamide [extracellular space] ⇌ Nicotinamide [cytosol]. Nicotinamide acid uptake, no gene assigned.
- Ammonium [extracellular space] ⇌ Ammonium [cytosol]. Ammonia reversible transport, encoded by k141_7_58.
- NMN [extracellular space] → NMN [cytosol]. NMN permease, no gene assigned.
- Octadecenoate (n-C18:1) [extracellular space] ⇌ Octadecenoate (n-C18:1) [cytosol]. Octadecenoate  n C181  transport in via uniport, no gene assigned.
- Ornithine [extracellular space] ⇌ Ornithine [cytosol]. Ornithine transport via diffusion, encoded by k141_14_22 or k141_26_142.
- H+ [extracellular space] + Ornithine [extracellular space] → H+ [cytosol] + Ornithine [cytosol]. Orntithine reversible transport in via proton symport, encoded by k141_18_88.
- Protoheme [extracellular space] ⇌ Protoheme [cytosol]. Heme transport, no gene assigned.
- H+ [extracellular space] + L-Proline [extracellular space] → H+ [cytosol] + L-Proline [cytosol]. L proline reversible transport via proton symport, encoded by k141_14_121 or k141_35_40 or k141_35_95.
- Sodium [extracellular space] + L-Proline [extracellular space] → Sodium [cytosol] + L-Proline [cytosol]. Na+/Proline-L symporter, encoded by k141_35_40.
- H+ [extracellular space] + Pyruvate [extracellular space] → H+ [cytosol] + Pyruvate [cytosol]. Pyruvate transport in via proton symport, encoded by k141_8_46.
- H+ [extracellular space] + Spermidine [cytosol] → H+ [cytosol] + Spermidine [extracellular space]. Spermidine transport in via proton antiport, no gene assigned.
- H+ [extracellular space] + Sucrose [extracellular space] → H+ [cytosol] + Sucrose [cytosol]. Sucrose transport in via proton symport, encoded by k141_3_9.
- Thymine [extracellular space] ⇌ Thymine [cytosol]. Thymine reversible transport via facilated diffusion, no gene assigned.
- Uracil [extracellular space] ⇌ Uracil [cytosol]. Uracil transport via facilated diffusion, encoded by k141_14_180.
- Urea [extracellular space] ⇌ Urea [cytosol]. Urea transport via facilitate diffusion, encoded by k141_18_36.